Tryptophan metabolism in Starkeya novella (strain ATCC 8093 / DSM 506 / CCM 1077 / IAM 12100 / NBRC 12443 / NCIB 9113)
Subsystem of Path2Models BMID000000140370, a genome-scale metabolic model of Starkeya novella (strain ATCC 8093 / DSM 506 / CCM 1077 / IAM 12100 / NBRC 12443 / NCIB 9113). It holds 20 reactions and 36 genes.
The model assigns no subsystems; reactions are grouped by the KEGG pathway of their KEGG reaction, so a group may be only a fragment of its pathway. Arrows are two-way because the pipeline did not curate directions.

reaction | equation | compartment | EC | gene rule | PMID
(S)-3-Hydroxybutanoyl-CoA hydro-lyase | H2O + crotonoyl-CoA(4-) <-> (S)-3-hydroxybutanoyl-CoA(4-) | intracellular | 4.2.1.-, 4.2.1.116, 4.2.1.17, 4.2.1.55 | Snov_0580 or MetaCyc_GCS4_588_MONOMER or MetaCyc_GCS4_974_MONOMER or MetaCyc_GCS4_1667_MONOMER or MetaCyc_GCS4_2569_MONOMER or MetaCyc_GCS4_3691_MONOMER or MetaCyc_GCS4_4144_MONOMER | -
(S)-3-Hydroxybutanoyl-CoA:NAD+ oxidoreductase | H(+) + NADH(2-) + acetoacetyl-CoA(4-) <-> (S)-3-hydroxybutanoyl-CoA(4-) + NAD(+) | intracellular | 1.1.1.157, 1.1.1.211, 1.1.1.35 | Snov_3456 | -
2-oxoadipate dehydrogenase complex | CoA + 2-oxoadipate(2-) + NAD(+) <-> NADH(2-) + CO(2) + glutaryl-CoA(5-) | intracellular | 1.2.1.52, 1.2.4.2, 1.8.1.4, 2.3.1.61 | Snov_3300 | -
Glutaryl-CoA:(acceptor) 2,3-oxidoreductase (decarboxylating) | CO(2) + crotonoyl-CoA(4-) + a reduced electron-transfer flavoprotein <-> Electron-transferring flavoprotein + glutaryl-CoA(5-) | intracellular | 1.3.8.6, 1.3.99.7 | Snov_0801 | -
3-(indol-3-yl)pyruvate carboxy-lyase [(2-indol-3-yl)acetaldehyde-forming] | H(+) + 3-(indol-3-yl)pyruvate <-> CO(2) + indole-3-acetaldehyde | intracellular | 4.1.1.43, 4.1.1.74 | Snov_3860 | -
2-Amino-3-carboxymuconate semialdehyde carboxy-lyase | 2 H(+) + cis,cis-2-amino-3-(3-oxoprop-1-enyl)but-2-enedioate <-> CO(2) + 2-aminomuconic 6-semialdehyde | intracellular | 4.1.1.45 | Snov_0217 | -
L-tryptophan:oxygen 2-oxidoreductase (decarboxylating) | dioxygen + L-tryptophan zwitterion <-> CO(2) + H2O + indole-3-acetamide | intracellular | 1.13.12.3 | - | -
Indole-3-acetamide amidohydrolase | H2O + indole-3-acetamide <-> NH4(+) + indole-3-acetate | intracellular | 3.5.1.4 | Snov_3180 or Snov_4118 or MetaCyc_GCS4_2347_MONOMER or MetaCyc_GCS4_2897_MONOMER or MetaCyc_GCS4_3656_MONOMER or MetaCyc_GCS4_4167_MONOMER or MetaCyc_GCS4_3647_MONOMER | -
Indole-3-acetaldehyde:NAD+ oxidoreductase | H2O + indole-3-acetaldehyde + NAD(+) <-> 2 H(+) + NADH(2-) + indole-3-acetate | intracellular | 1.2.1.3 | Snov_1669 or Snov_2415 or Snov_4280 or MetaCyc_GCS4_816_MONOMER or MetaCyc_GCS4_2446_MONOMER | -
3-Indoleacetonitrile aminohydrolase | H(+) + indole-3-acetonitrile + 2 H2O <-> H(+) + NH4(+) + indole-3-acetate | intracellular | 3.5.5.1 | MetaCyc_GCS4_1310_MONOMER or MetaCyc_GCS4_1567_MONOMER or MetaCyc_GCS4_2816_MONOMER or MetaCyc_GCS4_3215_MONOMER or MetaCyc_GCS4_3285_MONOMER or MetaCyc_GCS4_3758_MONOMER or MetaCyc_GCS4_4326_MONOMER | -
5-Hydroxykynurenamine:oxygen oxidoreductase(deaminating)(flavin-containing) | H2O + 5-hydroxykynurenamine + dioxygen <-> NH4(+) + H2O + hydrogen peroxide + quinoline-4,6-diol | intracellular | 1.4.3.4 | Snov_3093 | -
3-Hydroxykynurenamine:oxygen oxidoreductase(deaminating)(flavin-containing) | dioxygen + 3-Hydroxykynurenamine <-> NH4(+) + hydrogen peroxide + quinoline-4,8-diol | intracellular | 1.4.3.4 | Snov_3093 | -
5-Hydroxytryptamine:oxygen oxidoreductase(deaminating)(flavin-containing) | H(+) + H2O + serotonin + dioxygen <-> H(+) + (5-hydroxyindol-3-yl)acetaldehyde + NH4(+) + hydrogen peroxide | intracellular | 1.4.3.21, 1.4.3.22, 1.4.3.4 | Snov_3093 | -
5-Hydroxyindoleacetaldehyde:NAD+ oxidoreductase | 2 H(+) + NADH(2-) + (5-hydroxyindol-3-yl)acetate <-> (5-hydroxyindol-3-yl)acetaldehyde + H2O + NAD(+) | intracellular | 1.2.1.3 | Snov_1669 or Snov_2415 or Snov_4280 or MetaCyc_GCS4_816_MONOMER or MetaCyc_GCS4_2446_MONOMER | -
5-hydroxyindoleacetaldehyde:oxygen oxidoreductase | H(+) + (5-hydroxyindol-3-yl)acetate + hydrogen peroxide <-> (5-hydroxyindol-3-yl)acetaldehyde + H2O + dioxygen | intracellular | 1.2.3.1 | Snov_1669 or Snov_2415 or Snov_4280 | -
R02670 | 2 H(+) + 2 hydrogen peroxide + 2 superoxide + Cinnavalininate <-> 2 3-hydroxyanthranilate + 4 dioxygen | intracellular | 1.11.1.21, 1.11.1.6 | Snov_3749 or Snov_4167 | -
Tryptamine:oxygen oxidoreductase(deaminating) | H(+) + H2O + dioxygen + tryptaminium <-> H(+) + NH4(+) + hydrogen peroxide + indole-3-acetaldehyde | intracellular | 1.4.3.21, 1.4.3.22, 1.4.3.4 | Snov_3093 | -
Indole-3-acetamide hydro-lyase | indole-3-acetamide <-> indole-3-acetonitrile + H2O | intracellular | 4.2.1.84 | MetaCyc_GCS4_3758_MONOMER | -
Acetyl-CoA:acetyl-CoA C-acetyltransferase | CoA + acetoacetyl-CoA(4-) <-> 2 acetyl-CoA(4-) | intracellular | 2.3.1.16, 2.3.1.9 | Snov_0482 or Snov_2737 | -
R04293 | H2O + quinolinate(2-) <-> cis,cis-2-amino-3-(3-oxoprop-1-enyl)but-2-enedioate | intracellular | - | - | -

Genes: Snov_0580, MetaCyc_GCS4_588_MONOMER, MetaCyc_GCS4_974_MONOMER, MetaCyc_GCS4_1667_MONOMER, MetaCyc_GCS4_2569_MONOMER, MetaCyc_GCS4_3691_MONOMER, MetaCyc_GCS4_4144_MONOMER, Snov_0482, Snov_2737, Snov_0801, Snov_3749, Snov_4167, Snov_3860, Snov_3093, Snov_3300, Snov_0217, Snov_1669, Snov_2415, Snov_4280, MetaCyc_GCS4_816_MONOMER, MetaCyc_GCS4_2446_MONOMER, Snov_3180, Snov_4118, MetaCyc_GCS4_2347_MONOMER, MetaCyc_GCS4_2897_MONOMER, MetaCyc_GCS4_3656_MONOMER, MetaCyc_GCS4_4167_MONOMER, MetaCyc_GCS4_3647_MONOMER, Snov_3456, MetaCyc_GCS4_1310_MONOMER, MetaCyc_GCS4_1567_MONOMER, MetaCyc_GCS4_2816_MONOMER, MetaCyc_GCS4_3215_MONOMER, MetaCyc_GCS4_3285_MONOMER, MetaCyc_GCS4_3758_MONOMER, MetaCyc_GCS4_4326_MONOMER